Path2Models BMID000000141153: Thiamine metabolism
Organism: Chlorobium limicola (strain DSM 245 / NBRC 103803)
10 reactions and 12 genes.
The model assigns no subsystems; reactions are grouped by the KEGG pathway of their KEGG reaction, so a group may be only a fragment of its pathway. Arrows are two-way because the pipeline did not curate directions.

1. L-cysteine:[ThiI] sulfurtransferase, EC 2.8.1.7
   L-cysteine zwitterion + [Enzyme]-cysteine ⇌ L-alanine zwitterion + [Enzyme]-S-sulfanylcysteine  (intracellular)
   Genes: Clim_2175

2. ATP:4-amino-2-methyl-5-phosphomethylpyrimidine phosphotransferase, EC 2.7.4.7
   2-Methyl-4-amino-5-hydroxymethylpyrimidine diphosphate + ADP ⇌ ATP + 4-amino-2-methyl-5-phosphonatomethylpyrimidine(2-)  (intracellular)
   Genes: Clim_1407 or MetaCyc_GHUH_1440_MONOMER

3. ATP:4-amino-5-hydroxymethyl-2-methylpyrimidine 5-phosphotransferase, EC 2.7.1.49
   H(+) + ADP + 4-amino-2-methyl-5-phosphonatomethylpyrimidine(2-) ⇌ ATP + 4-amino-5-hydroxymethyl-2-methylpyrimidine  (intracellular)
   Genes: Clim_1407 or MetaCyc_GHUH_1440_MONOMER

4. R03472
   4-amino-5-hydroxymethyl-2-methylpyrimidine ⇌ 5-amino-1-(5-phosphonato-D-ribosyl)imidazol-3-ium  (intracellular)
   Genes: Clim_1669

5. 2-methyl-4-amino-5-hydroxymethylpyrimidine-diphosphate:4-methyl-5-(2-phosphoethyl)-thiazole 2-methyl-4-aminopyridine-5-methenyltransferase, EC 2.5.1.3
   H(+) + 2-Methyl-4-amino-5-hydroxymethylpyrimidine diphosphate + 4-methyl-5-(2-phosphonatooxyethyl)thiazole(2-) ⇌ diphosphate(3-) + thiamine(1+) monophosphate(2-)  (intracellular)
   Genes: Clim_1405 or Clim_1406 or MetaCyc_GHUH_1438_MONOMER or MetaCyc_GHUH_1439_MONOMER

6. ATP:thiamin-phosphate phosphotransferase, EC 2.7.4.16
   ATP + thiamine(1+) monophosphate(2-) ⇌ ADP + Thiamine diphosphate  (intracellular)
   Genes: Clim_0258 or MetaCyc_GHUH_277_MONOMER

7. Thiamin diphosphate phosphohydrolase, EC 3.6.1.15
   H2O + Thiamine diphosphate ⇌ H(+) + thiamine(1+) monophosphate(2-) + phosphate  (intracellular)
   Genes: Clim_0258

8. 1-Deoxy-D-xylulose-5-phosphate pyruvate-lyase (carboxylating), EC 2.2.1.7
   H(+) + pyruvate + D-glyceraldehyde 3-phosphate ⇌ CO(2) + 1-deoxy-D-xylulose 5-phosphate(2-)  (intracellular)
   Genes: Clim_1729 or MetaCyc_GHUH_1774_MONOMER

9. 2-(2-carboxy-4-methylthiazol-5-yl)ethyl phosphate isomerase, EC 5.3.99.10
   2-(2-carboxy-4-methylthiazol-5-yl)ethyl phosphate ⇌ (R,Z)- 2-(2-carboxy-4-methylthiazol-5(2H)-ylidene)ethyl phosphate  (intracellular)

10. ATP:4-methyl-5-(2-hydroxyethyl)-thiazole 2-phosphotransferase, EC 2.7.1.50
   H(+) + ADP + 4-methyl-5-(2-phosphonatooxyethyl)thiazole(2-) ⇌ ATP + 5-(2-hydroxyethyl)-4-methylthiazole  (intracellular)
   Genes: MetaCyc_GHUH_1439_MONOMER

Genes: Clim_0258, MetaCyc_GHUH_277_MONOMER, Clim_2175, Clim_1669, Clim_1407, MetaCyc_GHUH_1440_MONOMER, Clim_1405, Clim_1406, MetaCyc_GHUH_1438_MONOMER, MetaCyc_GHUH_1439_MONOMER, Clim_1729, MetaCyc_GHUH_1774_MONOMER